One subsystem of Path2Models BMID000000142277, a genome-scale metabolic model of Lactococcus lactis subsp. cremoris UC509.9: 22 reactions and 9 genes.
The model assigns no subsystems; reactions are grouped by the KEGG pathway of their KEGG reaction, so a group may be only a fragment of its pathway. Arrows are two-way because the pipeline did not curate directions.

1. R03898, EC 4.2.1.35
   H2O + citraconate(2-) <=> D-erythro-3-methylmalate(2-)  (intracellular)
   Genes: uc509_1237

2. (2R,3S)-3-methylmalate:NAD+ oxidoreductase, EC 1.1.1.85, 1.1.1.n5
   NADH(2-) + CO(2) + 2-oxobutanoate <=> D-erythro-3-methylmalate(2-) + NAD(+)  (intracellular)
   Genes: uc509_1232

3. 3-Isopropylmalate:NAD+ oxidoreductase, EC 1.1.1.85
   H(+) + NADH(2-) + (2S)-2-isopropyl-3-oxosuccinate(2-) <=> NAD(+) + (2R,3S)-3-isopropylmalate(2-)  (intracellular)
   Genes: uc509_1232

4. 3-Isopropylmalate hydro-lyase, EC 4.2.1.33
   (2R,3S)-3-isopropylmalate(2-) <=> 2-isopropylmaleate(2-) + H2O  (intracellular)
   Genes: uc509_1237

5. 2-Isopropylmalate hydro-lyase, EC 4.2.1.33
   (2S)-2-isopropylmalate(2-) <=> 2-isopropylmaleate(2-) + H2O  (intracellular)
   Genes: uc509_1237

6. L-leucine:NAD+ oxidoreductase (deaminating), EC 1.4.1.9
   H(+) + NADH(2-) + NH4(+) + 4-methyl-2-oxopentanoate <=> L-leucine zwitterion + H2O + NAD(+)  (intracellular)
   Genes: uc509_1303

7. L-Leucine:2-oxoglutarate aminotransferase, EC 2.6.1.42, 2.6.1.6, 2.6.1.67
   4-methyl-2-oxopentanoate + L-glutamate <=> L-leucine zwitterion + 2-oxoglutarate  (intracellular)
   Genes: uc509_1303

8. L-Valine:2-oxoglutarate aminotransferase, EC 2.6.1.42, 2.6.1.6
   3-methyl-2-oxobutanoate + L-glutamate <=> L-valine zwitterion + 2-oxoglutarate  (intracellular)
   Genes: uc509_1303 or uc509_0153

9. L-Isoleucine:2-oxoglutarate aminotransferase, EC 2.6.1.42, 2.6.1.67
   2-oxoglutarate + L-isoleucine zwitterion <=> (S)-3-methyl-2-oxovalerate + L-glutamate  (intracellular)
   Genes: uc509_1303

10. L-Isoleucine:NAD+ oxidoreductase(deaminating), EC 1.4.1.9
   H2O + L-isoleucine zwitterion + NAD(+) <=> H(+) + NADH(2-) + NH4(+) + (S)-3-methyl-2-oxovalerate  (intracellular)
   Genes: uc509_1303

11. L-Valine:NAD+ oxidoreductase(deaminating), EC 1.4.1.23, 1.4.1.9
   H(+) + NADH(2-) + NH4(+) + 3-methyl-2-oxobutanoate <=> L-valine zwitterion + H2O + NAD(+)  (intracellular)
   Genes: uc509_0153 or uc509_1303

12. L-Valine:pyruvate aminotransferase, EC 2.6.1.66
   3-methyl-2-oxobutanoate + L-alanine zwitterion <=> L-valine zwitterion + pyruvate  (intracellular)
   Genes: uc509_0153 or uc509_1303

13. pyruvate:2-oxobutanoate acetaldehydetransferase (decarboxylating), EC 2.2.1.6, 4.1.3.18
   H(+) + 2-oxobutanoate + pyruvate <=> (S)-2-hydroxy-2-ethyl-3-oxobutanoate + CO(2)  (intracellular)
   Genes: uc509_1203 or uc509_1241

14. (S)-2-Aceto-2-hydroxybutanoate:NADP+ oxidoreductase (isomerizing), EC 1.1.1.86, 5.4.99.3
   (S)-2-hydroxy-2-ethyl-3-oxobutanoate <=> (R)-3-hydroxy-3-methyl-2-oxopentanoate  (intracellular)
   Genes: uc509_1242

15. (R)-2,3-Dihydroxy-3-methylpentanoate:NADP+ oxidoreductase (isomerizing), EC 1.1.1.86
   H(+) + (R)-3-hydroxy-3-methyl-2-oxopentanoate + NADPH <=> (2R,3R)-2,3-dihydroxy-3-methylpentanoate + NADP(+)  (intracellular)
   Genes: uc509_1242

16. (R)-2,3-Dihydroxy-3-methylbutanoate:NADP+ oxidoreductase (isomerizing), EC 1.1.1.86
   H(+) + 3-hydroxy-3-methyl-2-oxobutanoate + NADPH <=> NADP(+) + 2,3-dihydroxy-3-methylbutanoate  (intracellular)
   Genes: uc509_1242

17. pyruvate:pyruvate acetaldehydetransferase (decarboxylating), EC 2.2.1.6, 4.1.3.18
   H(+) + 2 pyruvate <=> CO(2) + 2-acetyllactate  (intracellular)
   Genes: uc509_1203 or uc509_1241

18. 2-Acetolactate methylmutase, EC 1.1.1.86, 5.4.99.3
   3-hydroxy-3-methyl-2-oxobutanoate <=> 2-acetyllactate  (intracellular)
   Genes: uc509_1242

19. R01652, EC 1.1.1.85
   H(+) + (2S)-2-isopropyl-3-oxosuccinate(2-) <=> CO(2) + 4-methyl-2-oxopentanoate  (intracellular)
   Genes: uc509_1232

20. L-threonine ammonia-lyase (2-oxobutanoate-forming), EC 4.3.1.19
   NH4(+) + 2-oxobutanoate <=> L-threonine zwitterion  (intracellular)
   Genes: uc509_1243

21. acetyl-CoA:3-methyl-2-oxobutanoate C-acetyltransferase (thioester-hydrolysing, carboxymethyl-forming), EC 2.3.3.13, 4.1.3.12
   H2O + acetyl-CoA(4-) + 3-methyl-2-oxobutanoate <=> H(+) + CoA + (2S)-2-isopropylmalate(2-)  (intracellular)
   Genes: uc509_1226

22. (R)-2-Methylmalate hydro-lyase, EC 4.2.1.35
   H2O + citraconate(2-) <=> D-citramalate(2-)  (intracellular)
   Genes: uc509_1237

Subsystem: Valine, leucine and isoleucine biosynthesis